One subsystem of 2702.331 (emmamglass/bacterialvaginosis_interactions), a genome-scale metabolic model of Gardnerella vaginalis: 6 reactions and 11 genes.
The model file names no subsystems; reactions are grouped by the subsystem or pathway that their identifiers have in BiGG, VMH, KEGG or MetaCyc, so a group may be only a fragment of its pathway.
Gene identifiers with a prefix, such as art:Arth_0580, appear to be sequence matches in KEGG and can belong to other species.

1. Hexokinase, EC 2.7.1.1, 2.7.1.2
   ATP + D-Glucose <-> ADP + H+ + D-glucose-6-phosphate  (cytosol)
   Genes: art:Arth_0580 or pmo:Pmob_0855 or gvg:HMPREF0421_20897 or cth:Cthe_0390 or tto:Thethe_01622 or gvh:HMPREF9231_0053

2. 1D-myo-inositol-3-phosphate lyase (isomerizing), EC 5.5.1.4
   6-O-phosphonato-alpha-D-glucopyranose -> Inositol 3-phosphate  (cytosol)
   Genes: gvh:HMPREF9231_1287

3. Myo-Inositol-1(Or 4)-Monophosphatase, EC 3.1.3.25
   Inositol 3-phosphate + H2O -> Phosphate + L-Inositol  (cytosol)
   Genes: gvg:HMPREF0421_20796

4. Dttp:Alpha-D-Glucose-1-Phosphate Thymidylyltransferase, EC 2.7.7.24
   TTP + Glucose-1-phosphate <-> PPi + dTDPglucose  (cytosol)
   Genes: gvg:HMPREF0421_20399

5. Dtdp-Glucose 4,6-Dehydratase, EC 4.2.1.46
   dTDPglucose -> dTDP-4-oxo-6-deoxy-D-glucose + H2O  (cytosol)
   Genes: gvg:HMPREF0421_20401

6. dTDP-4-dehydro-6-deoxy-D-glucose 3,5-epimerase, EC 5.1.3.13
   dTDP-4-oxo-6-deoxy-D-glucose <-> dTDP-4-oxo-L-rhamnose  (cytosol)
   Genes: mhos:CXR34_13810

Genes: gvg:HMPREF0421_20796, art:Arth_0580, pmo:Pmob_0855, gvg:HMPREF0421_20897, cth:Cthe_0390, tto:Thethe_01622, gvh:HMPREF9231_0053, gvg:HMPREF0421_20401, gvh:HMPREF9231_1287, mhos:CXR34_13810, gvg:HMPREF0421_20399

Subsystem: Streptomycin biosynthesis